Mada85 (Talon-Jost/SynCom): 3,8-divinyl-chlorophyllide a biosynthesis I (aerobic, light-dependent)
Organism: an organism or community that the file does not name
5 reactions and 3 genes.

reaction | equation | compartment | EC | gene rule | PMID
Uroporphyrinogen-III carboxy-lyase | 4 H+ + UroporphyrinogenIII -> 4 CO2 + CoproporphyrinogenIII | cytosol | 4.1.1.37 | gnl_DSMZ_unitig_0_quiver_consensus_1455938_1456960 | -
Coproporphyrinogen:oxygen oxidoreductase(decarboxylating) | 2 H+ + O2 + CoproporphyrinogenIII -> 2 H2O + 2 CO2 + ProtoporphyrinogenIX | cytosol | 1.3.3.3 | - | -
coproporphyrinogen oxidase | 2 H+ + 2 O2 + CoproporphyrinogenIII -> 2 CO2 + 2 H2O2 + ProtoporphyrinogenIX | cytosol | 1.3.3.3 | - | -
Magnesium-protoporphyrin IX chelatase | H2O + ATP + Mg + Protoporphyrin <-> Phosphate + 3 H+ + ADP + Mg-protoporphyrin IX | cytosol | 6.6.1.1 | gnl_DSMZ_unitig_0_quiver_consensus_1069637_1068675 and gnl_DSMZ_unitig_0_quiver_consensus_1080264_1083932 | -
Uroporphyrinogen I carboxy-lyase | 4 H+ + UroporphyrinogenI -> 4 CO2 + CoproporphyrinogenI | cytosol | 4.1.1.37 | gnl_DSMZ_unitig_0_quiver_consensus_1455938_1456960 | -